One subsystem of blankName (saracardoso/Metabolic_Models), a genome-scale metabolic model of Homo sapiens: 29 reactions and 29 genes.

- ribose-5-phosphate → ribulose-5-phosphate in the endoplasmic reticulum. MAR04351 (EC 5.3.1.6), encoded by RPIA. PMID 14690456, 14988808, 15234337, 2843500. Closed in the default model.
- ribose-1-phosphate ⇌ ribose-5-phosphate in the cytosol. MAR04354 (EC 5.4.2.2, 5.4.2.7), encoded by PGM1 or PGM2. PMID 14953458, 3023765, 5769188, 8050998.
- ATP + ribose-5-phosphate → AMP + H+ + PRPP in the cytosol. MAR04052 (EC 2.7.6.1), encoded by PRPS2 or PRPS1 or PRPS1L1. PMID 11101685, 7572345. Closed in the default model.
- ADP + H+ + ribose-5-phosphate ⇌ ATP + ribose in the cytosol. MAR04350 (EC 2.7.1.15), encoded by BABAM2 or RBKS. PMID 13295274, 17618002.
- H+ + NADH + ribose ⇌ NAD+ + ribitol in the cytosol. MAR04841 (EC 1.2.1.5), encoded by ALDH3B1 or ALDH3A1 or ALDH3B2 or ALDH1A3. PMID 15234337.
- ribose-5-phosphate → ribulose-5-phosphate in the cytosol. MAR04352 (EC 5.3.1.6), encoded by RPIA. PMID 14690456, 14988808, 15234337, 2843500. Closed in the default model.
- 2 ribulose-5-phosphate → 2 D-xylulose-5-phosphate in the cytosol. Ribulose 5-Phosphate 3-Epimerase (EC 5.1.3.1), encoded by RPE. PMID 4382012, 13575411. Closed in the default model.
- D-xylulose-5-phosphate + erythrose-4-phosphate → fructose-6-phosphate + GAP in the cytosol. MAR04404 (EC 2.2.1.1), encoded by TKTL1 or TKTL2 or TKT. PMID 234468, 2495942, 2843500, 3089282, 5141430, 7115375, 7154948, 9924800. Closed in the default model.
- GAP + sedoheptulose-7-phosphate → erythrose-4-phosphate + fructose-6-phosphate in the cytosol. MAR04565 (EC 2.2.1.2), encoded by TALDO1. PMID 8549825. Closed in the default model.
- D-xylulose-5-phosphate → ribulose-5-phosphate in the cytosol. MAR04477 (EC 5.1.3.1), encoded by RPE or RPEL1. PMID 15234337, 234468, 2843500. Closed in the default model.
- D-xylulose-5-phosphate + ribose-5-phosphate → GAP + sedoheptulose-7-phosphate in the cytosol. MAR04501 (EC 2.2.1.1), encoded by TKTL1 or TKTL2 or TKT. PMID 13385248, 2495942. Closed in the default model.
- ADP + H+ + sedoheptulose-1,7-bisphosphate → ATP + sedoheptulose-7-phosphate in the cytosol. MAR04567 (EC 2.7.1.11), encoded by PFKP or PFKL or PFKM. PMID 4084320, 4272358. Closed in the default model.
- H+ + sedoheptulose-1,7-bisphosphate + UDP → sedoheptulose-7-phosphate + UTP in the cytosol. MAR04568 (EC 2.7.1.11), encoded by PFKP or PFKL or PFKM. PMID 11945275. Closed in the default model.
- 2-deoxy-D-ribose-1-phosphate → 2-deoxy-D-ribose-5-phosphate in the cytosol. MAR04710 (EC 5.4.2.7), encoded by PGM2 or ST20. PMID 3023765. Closed in the default model.
- 2-deoxy-D-ribose-5-phosphate → acetaldehyde + GAP in the cytosol. MAR04398 (EC 4.1.2.4), encoded by DERA. PMID 4989681, 9226884. Closed in the default model.
- ATP + deoxyribose → 2-deoxy-D-ribose-5-phosphate + ADP + H+ in the cytosol. MAR08074 (EC 2.7.1.15), encoded by BABAM2 or RBKS. Closed in the default model.
- NAD+ + D-Arabitol ⇌ H+ + L-xylulose + NADH in the cytosol. L-Arabinitol 4-Dehydrogenase (EC 3.1.1.4), no gene assigned. PMID 16435225.
- H2O + Glycyl-Phenylalanine → glycine + phenylalanine in the cytosol. Hydrolysis of Glycylphenylalanine, no gene assigned. Closed in the default model.
- glucose-6-phosphate + NADP+ → glucono-1,5-lactone-6-phosphate + H+ + NADPH in the endoplasmic reticulum. MAR04304 (EC 1.1.1.49), encoded by G6PD. PMID 15774558, 16756494, 2753047, 4169027.
- glucono-1,5-lactone-6-phosphate + H2O → 6-phospho-D-gluconate + H+ in the endoplasmic reticulum. MAR04623 (EC 3.1.1.31), encoded by H6PD or PGLS. PMID 3858849, 3932573, 6852020, 971315. Closed in the default model.
- 6-phospho-D-gluconate + NADP+ → CO2 + NADPH + ribulose-5-phosphate in the endoplasmic reticulum. MAR04473 (EC 1.1.1.44), encoded by PGD. PMID 12398160, 1504088, 15558954, 16756494, 2753047, 3943305, 6212636, 7194116, 7225115, 7623792. Closed in the default model.
- glucono-1,5-lactone-6-phosphate + H+ + NADH ⇌ glucose-6-phosphate + NAD+ in the endoplasmic reticulum. MAR08653 (EC 3.1.1.31), encoded by H6PD or PGLS.
- glucono-1,5-lactone-6-phosphate + H+ + NADPH ⇌ glucose-6-phosphate + NADP+ in the cytosol. MAR04306 (EC 1.1.1.49), encoded by G6PD. PMID 15774558, 16756494, 2753047, 4169027.
- 3 glucose-6-phosphate + 3 NADP+ → 3 glucono-1,5-lactone-6-phosphate + 3 H+ + 3 NADPH in the cytosol. Glucose 6-Phosphate Dehydrogenase, encoded by G6PD. PMID 4382012, 13575411.
- glucono-1,5-lactone-6-phosphate + H2O → 6-phospho-D-gluconate + H+ in the cytosol. MAR04625 (EC 3.1.1.31), encoded by H6PD or PGLS. PMID 3858849, 3932573, 6852020, 971315. Closed in the default model.
- 6-phospho-D-gluconate + NADP+ → CO2 + NADPH + ribulose-5-phosphate in the cytosol. MAR04474 (EC 1.1.1.44), encoded by PGD. PMID 12398160, 1504088, 15558954, 16756494, 2753047, 3943305, 6212636, 7194116, 7225115, 7623792. Closed in the default model.
- 6-phospho-D-gluconate + ADP + H+ ⇌ ATP + D-gluconic acid in the cytosol. MAR04476 (EC 2.3.1.57), encoded by SAT1 or SAT2. PMID 10978316.
- 3 6-phospho-D-gluconate + 3 NADP+ → 3 CO2 + 3 NADPH + 3 ribulose-5-phosphate in the cytosol. Phosphogluconate Dehydrogenase (EC 1.1.1.44), encoded by PGD. PMID 4382012, 13575411. Closed in the default model.
- 3 glucono-1,5-lactone-6-phosphate + 3 H2O → 3 6-phospho-D-gluconate + 3 H+ in the cytosol. 6-Phosphogluconolactonase (EC 3.1.1.31), encoded by PGLS. PMID 4382012, 13575411.

Genes: PRPS2, PRPS1, PRPS1L1, G6PD, BABAM2, RBKS, RPIA, PGM1, PGM2, DERA, TKTL1, TKTL2, TKT, PGD, SAT1, SAT2, RPE, RPEL1, TALDO1, PFKP, PFKL, PFKM, H6PD, PGLS, ST20, ALDH3B1, ALDH3A1, ALDH3B2, ALDH1A3

Subsystem: Pentose phosphate pathway